Pathway: Pantothenate and CoA biosynthesis - Actinoplanes sp. SE50/110
KEGG pathway ase00770
Organism: Actinoplanes sp. SE50/110 (Prokaryotes > Bacteria > Actinomycetota > Actinoplanes)
Derived from the reference map by orthology, which does not show that the pathway is active here.
Class: Metabolism > Metabolism of cofactors and vitamins

## Pantothenate biosynthesis, valine/L-aspartate => pantothenate (module M00119, complete in this genome)
1) L-Valine <=> 3-Methyl-2-oxobutanoic acid. L-Valine + 2-Oxoglutarate <=> 3-Methyl-2-oxobutanoic acid + L-Glutamate (R01214, EC 2.6.1.42). Catalysed by branched-chain amino acid aminotransferase: ilvE (ACPL_7365).
2) 3-Methyl-2-oxobutanoic acid => 2-Dehydropantoate. 5,10-Methylenetetrahydrofolate + 3-Methyl-2-oxobutanoic acid + H2O <=> Tetrahydrofolate + 2-Dehydropantoate (R01226, EC 2.1.2.11). Catalysed by 3-methyl-2-oxobutanoate hydroxymethyltransferase: panB (ACPL_1562).
3) 2-Dehydropantoate <=> (R)-Pantoate. (R)-Pantoate + NADP+ <=> 2-Dehydropantoate + NADPH + H+ (R02472, EC 1.1.1.169). Catalysed by 2-dehydropantoate 2-reductase: ACPL_3147, apbA (ACPL_6626).
4) New starting compound: L-Aspartate => beta-Alanine. L-Aspartate <=> beta-Alanine + CO2 (R00489, EC 4.1.1.11). Catalysed by aspartate 1-decarboxylase: panD (ACPL_8063).
5) (R)-Pantoate + beta-Alanine => Pantothenate. ATP + (R)-Pantoate + beta-Alanine <=> AMP + Diphosphate + Pantothenate (R02473, EC 6.3.2.1). Catalysed by pantoate--beta-alanine ligase: panC (ACPL_8064).

## Coenzyme A biosynthesis, pantothenate => CoA (module M00120, complete in this genome)
1) Pantothenate => D-4'-Phosphopantothenate. ATP + Pantothenate <=> ADP + D-4'-Phosphopantothenate (R03018, EC 2.7.1.33). Catalysed by type III pantothenate kinase: ACPL_8059.
2) D-4'-Phosphopantothenate => (R)-4'-Phosphopantothenoyl-L-cysteine. CTP + D-4'-Phosphopantothenate + L-Cysteine <=> CMP + Diphosphate + (R)-4'-Phosphopantothenoyl-L-cysteine (R04231, EC 6.3.2.5). Catalysed by phosphopantothenoylcysteine decarboxylase / phosphopantothenate---cysteine ligase: dfp (ACPL_6467).
3) (R)-4'-Phosphopantothenoyl-L-cysteine => Pantetheine 4'-phosphate. (R)-4'-Phosphopantothenoyl-L-cysteine <=> Pantetheine 4'-phosphate + CO2 (R03269, EC 4.1.1.36). Catalysed by phosphopantothenoylcysteine decarboxylase / phosphopantothenate---cysteine ligase: dfp.
4) Pantetheine 4'-phosphate <=> Dephospho-CoA. ATP + Pantetheine 4'-phosphate <=> Diphosphate + Dephospho-CoA (R03035, EC 2.7.7.3). Catalysed by pantetheine-phosphate adenylyltransferase: coaD (ACPL_7323).
5) Dephospho-CoA => CoA. ATP + Dephospho-CoA <=> ADP + CoA (R00130, EC 2.7.1.24). Catalysed by dephospho-CoA kinase: coaE (ACPL_1833).

## Further reactions
  3-Aminopropanal => beta-Alanine. 3-Aminopropanal + NAD+ + H2O <=> beta-Alanine + NADH + H+ (R00904, EC 1.2.1.3). Catalysed by aldehyde dehydrogenase (NAD+): ACPL_7671, ACPL_7755.
  CoA + Apo-[acyl-carrier protein] => Acyl-carrier protein + Adenosine 3',5'-bisphosphate. CoA + Apo-[acyl-carrier protein] <=> Adenosine 3',5'-bisphosphate + Acyl-carrier protein (R01625, EC 2.7.8.7). Catalysed by holo-[acyl-carrier protein] synthase: acpS (ACPL_842).
  Pyruvate => (S)-2-Acetolactate. (S)-2-Acetolactate + CO2 <=> 2 Pyruvate (R00226, EC 2.2.1.6). Catalysed by acetolactate synthase I/II/III large subunit: ilvB (ACPL_7371); acetolactate synthase I/III small subunit: ilvH (ACPL_7370).
  (S)-2-Acetolactate => (R)-2,3-Dihydroxy-3-methylbutanoate. (R)-2,3-Dihydroxy-3-methylbutanoate + NADP+ <=> (S)-2-Acetolactate + NADPH + H+ (R04439, EC 1.1.1.86). Catalysed by ketol-acid reductoisomerase: ilvC (ACPL_7369).
  (R)-2,3-Dihydroxy-3-methylbutanoate => 3-Methyl-2-oxobutanoic acid. (R)-2,3-Dihydroxy-3-methylbutanoate <=> 3-Methyl-2-oxobutanoic acid + H2O (R04441, EC 4.2.1.9). Catalysed by dihydroxy-acid dehydratase: ilvD (ACPL_7373).
  3-Ureidopropionate => beta-Alanine. 3-Ureidopropionate + H2O <=> beta-Alanine + CO2 + Ammonia (R00905, EC 3.5.1.6). Catalysed by beta-ureidopropionase / N-carbamoyl-L-amino-acid hydrolase: ACPL_1176.
  Pantetheine => Pantetheine 4'-phosphate. ATP + Pantetheine <=> ADP + Pantetheine 4'-phosphate (R02971, EC 2.7.1.33). Catalysed by type III pantothenate kinase: ACPL_8059.
  N-((R)-Pantothenoyl)-L-cysteine => (R)-4'-Phosphopantothenoyl-L-cysteine. ATP + N-((R)-Pantothenoyl)-L-cysteine <=> ADP + (R)-4'-Phosphopantothenoyl-L-cysteine (R04391, EC 2.7.1.33). Catalysed by type III pantothenate kinase: ACPL_8059.

## Modules complete in this genome
  Valine/isoleucine biosynthesis, pyruvate => valine / 2-oxobutanoate => isoleucine (M00019)
  Pantothenate biosynthesis, valine/L-aspartate => pantothenate (M00119)
  Coenzyme A biosynthesis, pantothenate => CoA (M00120)
